AGORA2 Capnocytophaga sp oral taxon 412 str F0487: Folate metabolism
Organism: Capnocytophaga sp oral taxon 412 str F0487
21 reactions and 12 genes.

- chorismate + L-glutamine -> 4-amino-4-deoxychorismate + L-glutamate in the cytosol. 4-amino-4-deoxychorismate synthase (EC 2.6.1.85), no gene assigned.
- 4-amino-4-deoxychorismate -> 4-Aminobenzoate + proton + Pyruvate in the cytosol. 4-aminobenzoate synthase (EC 4.1.3.38), encoded by HMPREF1321_RS03565.
- 2-Amino-4-hydroxy-6-hydroxymethyl-7,8-dihydropteridine + 4-Aminobenzoate -> Dihydropteroate + Water in the cytosol. dihydropteroate synthase (EC 2.5.1.15), encoded by HMPREF1321_RS06020.
- ATP + Dihydropteroate + L-glutamate -> ADP + 7,8-Dihydrofolate + proton + hydrogenphosphate in the cytosol. dihydrofolate synthase (EC 6.3.2.12), encoded by HMPREF1321_RS08350 and HMPREF1321_RS08350.
- 7,8-Dihydrofolate + Nicotinamide adenine dinucleotide phosphate <-> Folate + Nicotinamide adenine dinucleotide phosphate - reduced in the cytosol. dihydrofolate reductase (EC 1.5.1.3), encoded by HMPREF1321_RS00355.
- 7,8-Dihydrofolate + proton + Nicotinamide adenine dinucleotide phosphate - reduced <-> Nicotinamide adenine dinucleotide phosphate + 5,6,7,8-Tetrahydrofolate in the cytosol. Dihydrofolate Reductase (EC 1.5.1.3), encoded by HMPREF1321_RS00355.
- ATP + L-glutamate + 5,6,7,8-Tetrahydrofolate -> ADP + proton + hydrogenphosphate + Tetrahydrofolyl-[Glu](2) in the cytosol. TetrahydrofolateL-glutamate gamma-ligase (ADP-forming) (EC 6.3.2.17), encoded by HMPREF1321_RS08350 and HMPREF1321_RS08350.
- ATP + Formate + 5,6,7,8-Tetrahydrofolate -> 10-Formyltetrahydrofolate + ADP + hydrogenphosphate in the cytosol. Formate-Tetrahydrofolate Ligase (EC 6.3.2.17), encoded by HMPREF1321_RS07240.
- 10-Formyltetrahydrofolate + ATP + 4 L-glutamate -> 10-formyltetrahydrofolate-[Glu](5) + ADP + 3 Water + proton + hydrogenphosphate in the cytosol. Folylpolyglutamate Synthetase (10Fthf) (EC 6.3.2.17), encoded by HMPREF1321_RS08350 and HMPREF1321_RS08350.
- Water + 5,10-Methenyltetrahydrofolate <-> 10-Formyltetrahydrofolate + proton in the cytosol. Methenyltetrahydrofolate Cyclohydrolase (EC 3.5.4.9), encoded by HMPREF1321_RS07240 or (HMPREF1321_RS01825 and HMPREF1321_RS01825).
- 2-Amino-4-hydroxy-6-hydroxymethyl-7,8-dihydropteridine diphosphate + 4-Aminobenzoate -> Dihydropteroate + Diphosphate in the cytosol. dihydropteroate synthase (EC 2.5.1.15), encoded by HMPREF1321_RS06020.
- 7,8-dihydroneopterin 3-triphosphate(4-) + 3 Water -> Dihydroneopterin + 2 proton + 3 hydrogenphosphate in the cytosol. alkaline phosphatase (Dihydroneopterin) (EC 3.1.3.1), encoded by HMPREF1321_RS10295.
- Dihydroneopterin -> 2-Amino-4-hydroxy-6-hydroxymethyl-7,8-dihydropteridine + glycolaldehyde in the cytosol. dihydroneopterin aldolase (EC 4.1.2.25), encoded by HMPREF1321_RS04245.
- 2-Amino-4-hydroxy-6-hydroxymethyl-7,8-dihydropteridine + ATP -> 2-Amino-4-hydroxy-6-hydroxymethyl-7,8-dihydropteridine diphosphate + AMP + proton in the cytosol. 2-amino-4-hydroxy-6-hydroxymethyldihydropteridine diphosphokinase (EC 2.7.6.3), encoded by HMPREF1321_RS10030.
- 5-formyltetrahydrofolate(2-) + ATP -> ADP + 5,10-Methenyltetrahydrofolate + hydrogenphosphate in the cytosol. 5-Formethyltetrahydrofolate Cyclo-Ligase (EC 6.3.3.2), encoded by HMPREF1321_RS01750.
- 5,10-Methylenetetrahydrofolate + Nicotinamide adenine dinucleotide phosphate <-> 5,10-Methenyltetrahydrofolate + Nicotinamide adenine dinucleotide phosphate - reduced in the cytosol. Methylenetetrahydrofolate Dehydrogenase (NADP) (EC 1.5.1.5), encoded by HMPREF1321_RS01825 and HMPREF1321_RS01825.
- 5-Methyltetrahydrofolate + Nicotinamide adenine dinucleotide phosphate <-> 2 proton + 5,10-Methylenetetrahydrofolate + Nicotinamide adenine dinucleotide phosphate - reduced in the cytosol. methylenetetrahydrofolate reductase NADPH2 (EC 1.5.1.20), encoded by HMPREF1321_RS07415.
- GTP + Water -> Formamidopyrimidine nucleoside triphosphate in the cytosol. GTP 7, 8-8, 9-Dihydrolase (EC 3.5.4.16), encoded by HMPREF1321_RS00710.
- Formamidopyrimidine nucleoside triphosphate + Water -> 2,5-Diaminopyrimidine nucleoside triphosphate + Formate + proton in the cytosol. Formamidopyrimidine Nucleoside Triphosphate 7, 8-8, 9-Dihydrolase (EC 3.5.4.16), encoded by HMPREF1321_RS00710.
- 2,5-Diaminopyrimidine nucleoside triphosphate -> 2,5-Diamino-6-(5-triphosphoryl-3,4-trihydroxy-2-oxopentyl)- amino-4-oxopyrimidine in the cytosol. GTP 7, 8-8, 9-Dihydrolase (EC 3.5.4.16), encoded by HMPREF1321_RS00710.
- 7,8-dihydroneopterin 3-triphosphate(4-) + Water -> 2,5-Diamino-6-(5-triphosphoryl-3,4-trihydroxy-2-oxopentyl)- amino-4-oxopyrimidine in the cytosol. 2-Amino-4-Hydroxy-6- (Erythro-1, 2, 3-Trihydroxypropyl) Dihydropteridine Triphosphate 7, 8-8, 9-Dihydrolase (EC 3.5.4.16), encoded by HMPREF1321_RS00710.

Genes: HMPREF1321_RS03565, HMPREF1321_RS10295, HMPREF1321_RS00355, HMPREF1321_RS08350, HMPREF1321_RS04245, HMPREF1321_RS06020, HMPREF1321_RS01750, HMPREF1321_RS07240, HMPREF1321_RS10030, HMPREF1321_RS07415, HMPREF1321_RS01825, HMPREF1321_RS00710